AGORA2 Escherichia coli STEC MHI813: Galactose metabolism
Organism: Escherichia coli STEC MHI813
8 reactions and 8 genes.

reaction | equation | compartment | EC | gene rule | PMID
GLTPD: Galactitol-1-phosphate dehydrogenase | Galactitol 1-phosphate + Nicotinamide adenine dinucleotide <-> proton + Nicotinamide adenine dinucleotide - reduced + D-Tagatose 6-phosphate | cytosol | 1.1.1.251 | BD16_RS12980 | -
LACZ: b-galactosidase | Water + Lactose -> D-Galactose + D-glucose | cytosol | 3.2.1.23 | BD16_RS22180 | -
GALK: Galactokinase | ATP + D-Galactose -> ADP + D-galactopyranose 1-phosphate + proton | cytosol | 2.7.1.6 | BD16_RS20265 | -
GALT: Galactose-1-Phosphate Uridylyltransferase | D-galactopyranose 1-phosphate + proton + UTP <-> Diphosphate + UDP-D-galactose(2-) | cytosol | 2.7.7.10, 2.7.7.64 | BD16_RS20260 | -
UDPG4E: UDPglucose 4-Epimerase | UDPglucose <-> UDP-D-galactose(2-) | cytosol | 5.1.3.2 | BD16_RS20255 | -
UGLT: UDPglucose-Hexose-1-Phosphate Uridylyltransferase | D-galactopyranose 1-phosphate + UDPglucose <-> D-Glucose 1-phosphate + UDP-D-galactose(2-) | cytosol | 2.7.7.12 | - | -
GALU: UTP-Glucose-1-Phosphate Uridylyltransferase | D-Glucose 1-phosphate + proton + UTP <-> Diphosphate + UDPglucose | cytosol | 2.7.7.9 | BD16_RS16125 or BD16_RS13195 | -
TGBPA: Tagatose-bisphosphate aldolase | D-Tagatose 1,6-biphosphate <-> Dihydroxyacetone phosphate + Glyceraldehyde 3-phosphate | cytosol | 4.1.2.40 | BD16_RS07210 | -

Genes: BD16_RS20265, BD16_RS20260, BD16_RS16125, BD16_RS13195, BD16_RS12980, BD16_RS22180, BD16_RS07210, BD16_RS20255